One subsystem of azospira_genomic (mishakula-group/community_sampling), a genome-scale metabolic model of an organism or community that the file does not name: 7 reactions and 2 genes.
The model file names no subsystems; reactions are grouped by the subsystem or pathway that their identifiers have in BiGG, VMH, KEGG or MetaCyc, so a group may be only a fragment of its pathway.

1. L-Aspartate:2-oxoglutarate aminotransferase, EC 2.6.1.1, 2.6.1.57, 2.6.1.27
   2-Oxoglutarate0 [oryzae_c] + L-Aspartate0 [oryzae_c] + 0.01 oryzae_ASPATh_oryzae_c upper bound [fraction_reaction] <=> L-Glutamate0 [oryzae_c] + Oxaloacetate0 [oryzae_c] + 0.01 oryzae_ASPATh_oryzae_c lower bound [fraction_reaction]
   Genes: oryzae_NC_016616_1_2006561_2005374 or oryzae_NC_016616_1_2593136_2591949

2. L-Phenylalanine:2-oxoglutarate aminotransferase, EC 2.6.1.57
   2-Oxoglutarate0 [oryzae_c] + L-Phenylalanine0 [oryzae_c] + 0.01 oryzae_rxn00493_oryzae_c0_oryzae_c upper bound [fraction_reaction] <=> L-Glutamate0 [oryzae_c] + Phenylpyruvate0 [oryzae_c] + 0.01 oryzae_rxn00493_oryzae_c0_oryzae_c lower bound [fraction_reaction]
   Genes: oryzae_NC_016616_1_2006561_2005374 or oryzae_NC_016616_1_2593136_2591949

3. L-tyrosine:2-oxoglutarate aminotransferase, EC 2.6.1.57
   2-Oxoglutarate0 [oryzae_c] + L-Tyrosine0 [oryzae_c] + 0.01 oryzae_TYRTA_oryzae_c upper bound [fraction_reaction] <=> L-Glutamate0 [oryzae_c] + p-hydroxyphenylpyruvate0 [oryzae_c] + 0.01 oryzae_TYRTA_oryzae_c lower bound [fraction_reaction]
   Genes: oryzae_NC_016616_1_2006561_2005374 or oryzae_NC_016616_1_2593136_2591949

4. L-Cysteine:2-oxoglutarate aminotransferase, EC 2.6.1.1, 2.6.1.57, 2.6.1.27
   2-Oxoglutarate0 [oryzae_c] + L-Cysteine0 [oryzae_c] + 0.01 oryzae_CYSAT_oryzae_c upper bound [fraction_reaction] <=> L-Glutamate0 [oryzae_c] + Mercaptopyruvate0 [oryzae_c] + 0.01 oryzae_CYSAT_oryzae_c lower bound [fraction_reaction]
   Genes: oryzae_NC_016616_1_2006561_2005374 or oryzae_NC_016616_1_2593136_2591949

5. L-cysteate:2-oxoglutarate aminotransferase, EC 2.6.1.1, 2.6.1.57, 2.6.1.27
   2-Oxoglutarate0 [oryzae_c] + L-Cysteate0 [oryzae_c] + 0.01 oryzae_AATC_oryzae_c upper bound [fraction_reaction] <=> L-Glutamate0 [oryzae_c] + 3-Sulfopyruvate0 [oryzae_c] + 0.01 oryzae_AATC_oryzae_c lower bound [fraction_reaction]
   Genes: oryzae_NC_016616_1_2006561_2005374 or oryzae_NC_016616_1_2593136_2591949

6. 3-sulfino-L-alanine:2-oxoglutarate aminotransferase, EC 2.6.1.1, 2.6.1.57, 2.6.1.27
   2-Oxoglutarate0 [oryzae_c] + 3-Sulfinoalanine0 [oryzae_c] + 0.01 oryzae_rxn01906_oryzae_c0_oryzae_c upper bound [fraction_reaction] <=> L-Glutamate0 [oryzae_c] + 3-Sulfinopyruvate0 [oryzae_c] + 0.01 oryzae_rxn01906_oryzae_c0_oryzae_c lower bound [fraction_reaction]
   Genes: oryzae_NC_016616_1_2006561_2005374 or oryzae_NC_016616_1_2593136_2591949

7. L-erythro-4-hydroxyglutamate:2-oxoglutarate aminotransferase, EC 2.6.1.1, 2.6.1.57, 2.6.1.27
   2-Oxoglutarate0 [oryzae_c] + L-erythro-4-Hydroxyglutamate0 [oryzae_c] + 0.01 oryzae_rxn15507_oryzae_c0_oryzae_c upper bound [fraction_reaction] <=> L-Glutamate0 [oryzae_c] + D-4-Hydroxy-2-oxoglutarate0 [oryzae_c] + 0.01 oryzae_rxn15507_oryzae_c0_oryzae_c lower bound [fraction_reaction]
   Genes: oryzae_NC_016616_1_2006561_2005374 or oryzae_NC_016616_1_2593136_2591949

Genes: oryzae_NC_016616_1_2006561_2005374, oryzae_NC_016616_1_2593136_2591949

Subsystem: L-aspartate biosynthesis